Organism: Saccharomyces cerevisiae
Category: Metabolic

Description
The biosynthesis of cardiolipin (CL) begins in the endoplasmic reticulum. Glycerone phosphate interacts with an NADPH resulting in the release of NADP and glycerol 3-phosphate. Glycerol 3-phosphate reacts with glycerol-3-phosphate O-acyltransferase resulting in the release of 1-acyl-sn-glycerol 3-phosphate (lysophosphatidic acid or LysoPA). The resulting compound reacts with an acyl-CoA via lysophosphatidate acyltransferase, resulting in the release of a phosphatidic acid (PA or 1,2-diacyl-sn-glycerol 3-phosphate). Phosphatidic acid is transported to the mitochondrial outer membrane. Once in, it gets transported into the mitochondrial inner membrane. The phosphatidic acid reacts with cytidine triphosphate through a phosphatidate cytidyltransferase resulting in the release of a CDP-diacylglycerol (CDP-DG). The resulting compound reacts with a glycerol 3-phosphate through a CDP-diacylglycerol-glycerol-3-phosphate 3-phosphatidyltransferase resulting in the release of cytidine monophosphate and phosphatidylglycerophosphate (PGP). PGP reacts with phosphatidylglycerophosphatase GEP4 resulting in the release of phosphatidylglycerol (PG). PG reacts with a CDP-DG through a cardiolipin synthase resulting in the release of CL and cytidine monophosphate. Cardiolipin remodelling begins with the removal of an acyl chain to form 1-monolysocardiolipin (1-MLCL) via the lipase Cld1p. This is followed by the enzyme Taz1p transferring an acyl chain from a phospholipid (e.g. phosphatidylcholine) to reform cardiolipin.

Proteins
Glycerol-3-phosphate O-acyltransferase 2 (GPT2, P36148); Glycerol-3-phosphate O-acyltransferase 1 (SCT1, P32784); acyl-CoA:lyso-phospholipid acyltransferase (ALE1, Q08548); Probable 1-acyl-sn-glycerol-3-phosphate acyltransferase (SLC1, P33333); Lipase 4 (TGL4, P36165); Lysophosphatidic acid:oleoyl-CoA acyltransferase 1 (LOA1, Q06508); Lipase 5 (TGL5, Q12043); CDP-diacylglycerol--glycerol-3-phosphate 3-phosphatidyltransferase (PGS1, P25578); Phosphatidate cytidylyltransferase, mitochondrial (TAM41, P53230); Phosphatidylglycerophosphatase GEP4, mitochondrial (GEP4, P38812); Protein UPS1, mitochondrial (UPS1, Q05776); Mitochondrial distribution and morphology protein 34 (MDM34, P53083); Phosphatidate cytidylyltransferase (CDS1, P38221); Mitochondrial distribution and morphology protein 35 (MDM35, O60200); Maintenance of mitochondrial morphology protein 1 (MMM1, P41800); Mitochondrial distribution and morphology protein 10 (MDM10, P18409); Mitochondrial distribution and morphology protein 12 (MDM12, Q92328); Cardiolipin synthase (CMP-forming) (CRD1, Q07560); lipase Cldp1 (CENPK1137D_3078, N1P9W4); transacylase Taz1p (CENPK1137D_1833, N1NWI7)

Metabolites
(2E)-Hexadecenoyl-CoA; 1-MLCL(0:0/14:0/14:0/16:1(9Z)); 1-palmitoylglycerol 3-phosphate; 2-MLCL(14:0/14:0/16:1(9Z)/0:0); CDP-DG(14:0/14:0); CDP-DG(16:1(9Z)/24:1(11Z)); CL(14:0/14:0/16:1(9Z)/24:1(11Z)); Coenzyme A; Cytidine monophosphate; Cytidine triphosphate; Glycerol 3-phosphate; Glycerone phosphate; Hydrogen Ion; NADP; NADPH; PA(14:0/14:0); PG(14:0/14:0); PGP(14:0/14:0); Palmityl-CoA; Phosphate; Pyrophosphate; Water

Reactions and transport
1. Hydrogen Ion + Glycerone phosphate + NADPH => NADP + Glycerol 3-phosphate
2. (2E)-Hexadecenoyl-CoA + Glycerol 3-phosphate => Coenzyme A + 1-palmitoylglycerol 3-phosphate; catalysed by Glycerol-3-phosphate O-acyltransferase (GPT2, SCT1)
3. Palmityl-CoA + 1-palmitoylglycerol 3-phosphate => Coenzyme A + PA(14:0/14:0); catalysed by oleoyl-CoA: lysophosphatidate acyltransferase (LOA1, ALE1, TGL4, SLC1, TGL5)
4. Transport: PA(14:0/14:0) [Mitochondrial Outer Membrane] => PA(14:0/14:0) [Inner Membrane]; transporter: Ups1/Mdm35p heterodimer (UPS1, MDM35)
5. Transport: PA(14:0/14:0) [Endoplasmic Reticulum] => PA(14:0/14:0) [Mitochondrial Outer Membrane]; transporter: ERMES COMPLEX (MMM1, MDM12, MDM10, MDM34)
6. PA(14:0/14:0) + Cytidine triphosphate + Hydrogen Ion => CDP-DG(14:0/14:0) + Pyrophosphate; catalysed by Phosphatidate cytidylyltransferase (CDS1, TAM41); EC 2.7.7.41
7. CDP-DG(14:0/14:0) + Glycerol 3-phosphate => Cytidine monophosphate + Hydrogen Ion + PGP(14:0/14:0); catalysed by CDP-diacylglycerol--glycerol-3-phosphate 3-phosphatidyltransferase (PGS1); EC 2.7.8.5
8. Water + PGP(14:0/14:0) => PG(14:0/14:0) + Phosphate; catalysed by Phosphatidylglycerophosphatase GEP4, mitochondrial (GEP4); EC 3.1.3.27
9. CDP-DG(16:1(9Z)/24:1(11Z)) + PG(14:0/14:0) => Cytidine monophosphate + Hydrogen Ion + CL(14:0/14:0/16:1(9Z)/24:1(11Z)); catalysed by Cardiolipin synthase (CMP-forming) (CRD1); EC 2.7.8.41
10. CL(14:0/14:0/16:1(9Z)/24:1(11Z)) => CL(14:0/14:0/16:1(9Z)/24:1(11Z)) (the change is not specified)
11. CL(14:0/14:0/16:1(9Z)/24:1(11Z)) => 1-MLCL(0:0/14:0/14:0/16:1(9Z)); catalysed by lipase Cldp1 (CENPK1137D_3078)
12. 1-MLCL(0:0/14:0/14:0/16:1(9Z)) => 2-MLCL(14:0/14:0/16:1(9Z)/0:0)
13. 2-MLCL(14:0/14:0/16:1(9Z)/0:0) => 2-MLCL(14:0/14:0/16:1(9Z)/0:0) (the change is not specified)
14. 2-MLCL(14:0/14:0/16:1(9Z)/0:0) => CL(14:0/14:0/16:1(9Z)/24:1(11Z)); catalysed by transacylase Taz1p (CENPK1137D_1833)

Pathway: Cardiolipin Biosynthesis CL(14:0/14:0/16:1(9Z)/24:1(11Z)) (SMP0007344, PW008202)